Model Exported from COBRA Toolbox (emilpaulitz/PCM): MetaCyc:L-glutamine degradation I
Organism: an organism or community that the file does not name
4 reactions and 4 genes.

1. L-glutamine amidohydrolase (R00256_EXP_1), EC 1.4.7.1, 2.6.1.85, 6.3.4.2, 6.3.5.5
   H2O, water + Glutamine + 2.95947 prot_G00520 -> Glutamate + Ammonia  (chloroplast)
   Genes: ATBay_0_2G28330

2. L-glutamine amidohydrolase (R00256_EXP_2), EC 1.4.7.1, 2.6.1.85, 6.3.4.2, 6.3.5.5
   H2O, water + Glutamine + 5.08203 prot_G00615 -> Glutamate + Ammonia  (chloroplast)
   Genes: ATBay_0_2G40510

3. L-glutamine amidohydrolase (R00256_EXP_3), EC 1.4.7.1, 2.6.1.85, 6.3.4.2, 6.3.5.5
   H2O, water + Glutamine + 5.05549 prot_G01325 -> Glutamate + Ammonia  (chloroplast)
   Genes: ATBay_0_5G13020

4. L-glutamine amidohydrolase (R00256_EXP_4), EC 1.4.7.1, 2.6.1.85, 6.3.4.2, 6.3.5.5
   H2O, water + Glutamine + 6.92661 prot_G01443 -> Glutamate + Ammonia  (chloroplast)
   Genes: ATBay_0_5G52120